1403336.3 (emmamglass/Bacterial_Pathogens_GENRE_Database): Nitrogen metabolism
Organism: Porphyromonas gingivalis AJW4
5 reactions and 10 genes.
The model file names no subsystems; reactions are grouped by the subsystem or pathway that their identifiers have in BiGG, VMH, KEGG or MetaCyc, so a group may be only a fragment of its pathway.
Gene identifiers with a prefix, such as pgi:PG_0529, appear to be sequence matches in KEGG and can belong to other species.

1. ATP:carbamate phosphotransferase, EC 2.7.2.2
   Carbamate + ATP <-> ADP + Carbamoylphosphate  (cytosol)
   Genes: haxi:HAALTHF_04080n or pgi:PG_0529 or pgi:PG_0530

2. Hydroxylamine Reductase (Nadh), EC 1.7.1.10, 1.7.99.1
   Hydroxylamine + NADH + 2 H+ -> H2O + NAD + NH3  (cytosol)
   Genes: pgn:PGN_1047

3. reduced ferredoxin:dinitrogen oxidoreductase (ATP-hydrolysing), EC 1.18.6.1
   N2 + 16 H2O + 16 ATP + 8 Reducedferredoxin <-> H2 + 16 ADP + 16 Phosphate + 2 NH3 + 6 H+ + 8 Oxidizedferredoxin  (cytosol)
   Genes: mae:Maeo_0506 or rto:RTO_03610

4. ammonia:ferricytochrome-c oxidoreductase, EC 1.7.2.2
   6 Cytochrome c3+ + 2 H2O + NH3 <-> 6 Cytochrome c2+ + 7 H+ + Nitrite  (cytosol)
   Genes: pgi:PG_1820 or pgi:PG_1821

5. ammonium-hydroxide:NADP+ oxidoreductase, EC 1.7.1.4
   Nitrite + 3 NADH + 4 H+ -> NH4OH + H2O + 3 NAD  (cytosol)
   Genes: drt:Dret_1495 or esg:EsVE80_05020

Genes: haxi:HAALTHF_04080n, pgi:PG_0529, pgi:PG_0530, drt:Dret_1495, esg:EsVE80_05020, pgn:PGN_1047, mae:Maeo_0506, rto:RTO_03610, pgi:PG_1820, pgi:PG_1821